Fluorobenzoate degradation in Mycobacterium fragae
Subsystem of 1260918.5 (emmamglass/ProbioticsAndWomensHealth), a genome-scale metabolic model of Mycobacterium fragae. It holds 3 reactions and 13 genes.
The model file names no subsystems; reactions are grouped by the subsystem or pathway that their identifiers have in BiGG, VMH, KEGG or MetaCyc, so a group may be only a fragment of its pathway.
The model names genes by KEGG entries, such as bum:AXG89_18475. These are probably homologs, not this organism's own genes.

- Bromoxynil + H2O <-> 3,5-Dibromo-4-hydroxybenzamide in the cytosol. 3,5-dibromo-4-hydroxybenzamide hydro-lyase (nitrile-forming) (EC 4.2.1.84), encoded by bum:AXG89_18475 or noh:G5V57_04130 or hdi:HDIA_2651 or ree:electrica_03209 or shy:SHJG_0832.
- 5-Fluoromuconolactone + H2O <-> F- + 2 H+ + Maleylacetate in the cytosol. 5-fluoromuconolactone lactonohydrolase (EC 3.1.1.45), encoded by dpg:DESPIGER_0862 or aoi:AORI_4277 or kal:KALB_5842 or mnv:MNVI_33530 or tpx:Turpa_0281 or mnv:MNVI_00630 or bdm:EQG53_04535 or mxe:MYXE_23580.
- 4-Fluoromuconolactone + H2O <-> 2 H+ + F- + Maleylacetate in the cytosol. 4-fluoromuconolactone lactonohydrolase (EC 3.1.1.45), encoded by dpg:DESPIGER_0862 or aoi:AORI_4277 or kal:KALB_5842 or mnv:MNVI_33530 or tpx:Turpa_0281 or mnv:MNVI_00630 or bdm:EQG53_04535 or mxe:MYXE_23580.